# Carotenoid biosynthesis - Staphylococcus aureus 502A
KEGG pathway saud00906
Organism: Staphylococcus aureus 502A (Prokaryotes > Bacteria > Bacilli > Staphylococcus)
Genes are placed on KEGG's reference pathway by orthology. The organism may not use every step.
Class: Metabolism > Metabolism of terpenoids and polyketides

[Staphyloxanthin biosynthesis, bacteria, farnesyl-PP => staphyloxanthin (module M01038, complete in this genome)]
1. trans,trans-Farnesyl diphosphate => Presqualene diphosphate. 2 trans,trans-Farnesyl diphosphate <=> Diphosphate + Presqualene diphosphate (R00702, EC 2.5.1.96). Catalysed by 4,4'-diapophytoene synthase: CH52_06190.
2. Presqualene diphosphate => 4,4'-Diapophytoene. Presqualene diphosphate <=> 4,4'-Diapophytoene + Diphosphate (R09793, EC 2.5.1.96). Catalysed by 4,4'-diapophytoene synthase: CH52_06190.
3. 4,4'-Diapophytoene => 4,4'-Diaponeurosporene. 4,4'-Diapophytoene + 3 FAD <=> 4,4'-Diaponeurosporene + 3 FADH2 (R07653, EC 1.3.8.2). Catalysed by 4,4'-diapophytoene desaturase: CH52_06195.
4. 4,4'-Diaponeurosporene => 4,4'-Diaponeurosporen-4-al. 4,4'-Diaponeurosporene + 2 Reduced acceptor + 2 Oxygen <=> 4,4'-Diaponeurosporen-4-al + 2 Acceptor + 3 H2O (R09727, EC 1.14.99.44). Catalysed by diapolycopene oxygenase: CH52_06180.
5. 4,4'-Diaponeurosporen-4-al => 4,4'-Diaponeurosporenic acid. 4,4'-Diaponeurosporen-4-al + Reduced acceptor + Oxygen <=> 4,4'-Diaponeurosporenic acid + Acceptor + H2O (R09728, EC 1.2.99.-). Catalysed by 4,4'-diapolycopenoate synthase / 4,4'-diaponeurosporenal dehydrogenase: CH52_09320; diapolycopene oxygenase: CH52_06180.
6. 4,4'-Diaponeurosporenic acid <=> Glucosyl-4,4'-diaponeurosporenoate (R07655, EC 2.4.1.-). Catalysed by 4,4'-diaponeurosporenoate glycosyltransferase: CH52_06185.
7. Glucosyl-4,4'-diaponeurosporenoate <=> Staphyloxanthin (R07656, EC 2.3.1.-). Catalysed by glycosyl-4,4'-diaponeurosporenoate acyltransferase: CH52_06175.

[Further reactions]
* 4,4'-Diaponeurosporene => 4,4'-Diaponeurosporenic acid. 4,4'-Diaponeurosporene + 3 Reduced acceptor + 3 Oxygen <=> 4,4'-Diaponeurosporenic acid + 3 Acceptor + 4 H2O (R07654). Catalysed by diapolycopene oxygenase: CH52_06180.
* 4,4'-Diaponeurosporene => 4,4'-Diapolycopene. 4,4'-Diaponeurosporene + FAD <=> 4,4'-Diapolycopene + FADH2 (R09746, EC 1.3.8.2). Catalysed by 4,4'-diapophytoene desaturase: CH52_06195.
* 4,4'-Diapolycopene => 4,4'-Diapolycopenedial. 4,4'-Diapolycopene + 4 Reduced acceptor + 4 Oxygen <=> 4,4'-Diapolycopenedial + 4 Acceptor + 6 H2O (R09671, EC 1.14.99.44). Catalysed by diapolycopene oxygenase: CH52_06180.
* 4,4'-Diapolycopenedial => 4,4'-Diapolycopene-4,4'-dioate. 4,4'-Diapolycopenedial + 2 H2O + 2 Acceptor <=> 4,4'-Diapolycopene-4,4'-dioate + 2 Reduced acceptor (R11914, EC 1.2.99.10). Catalysed by 4,4'-diapolycopenoate synthase / 4,4'-diaponeurosporenal dehydrogenase: CH52_09320.

[Modules complete in this genome]
* Staphyloxanthin biosynthesis, bacteria, farnesyl-PP => staphyloxanthin (M01038)
